Fatty acid biosynthesis in Campylobacter jejuni subsp jejuni 6399
Subsystem of AGORA2 Campylobacter jejuni subsp jejuni 6399, a genome-scale metabolic model of Campylobacter jejuni subsp jejuni 6399, version 2.01. It holds 3 reactions and 1 gene.

1. 3-Hydroxy-OPC4-CoA :NAD+ Oxidoreductase (HOPC4OR)
   3-Hydroxy-OPC4-CoA + NAD+ ⇌ 3-Oxo-OPC4-CoA + H+ + NADH  (cytosol)
   Genes: WP_002788892.1

2. 3-Hydroxy-OPC6-CoA:NAD+ Oxidoreductase (HOPC6OR)
   3-Hydroxy-OPC6-CoA + NAD+ ⇌ 3-Oxo-OPC6-CoA + H+ + NADH  (cytosol)
   Genes: WP_002788892.1

3. 3-Hydroxy-OPC8-CoA:NAD+ Oxidoreductase (HOPC8OR)
   3-Hydroxy-OPC8-CoA + NAD+ ⇌ 3-Oxo-OPC8-CoA + H+ + NADH  (cytosol)
   Genes: WP_002788892.1